iBsu1103 (opencobra/m_model_collection): Peptidoglycan biosynthesis
Organism: an organism or community that the file does not name
4 reactions and 4 genes.
The model file names no subsystems; reactions are grouped by the subsystem or pathway that their identifiers have in BiGG, VMH, KEGG or MetaCyc, so a group may be only a fragment of its pathway.

1. Undecaprenyl-diphospho-N-acetylmuramoyl-(N-acetylglucosamine)- (rxn03407), EC 6.3.5.-
   ATP + NH3 + Undecaprenyl-diphospho-N-acetylmuramoyl-(N-acetylglucosamine)-L-alanyl-gamma-D-glutamyl-L-lysyl-D-alanyl-D-alanine -> Undecaprenyl-diphospho-N-acetylmuramoyl-(N-acetylglucosamine)-L-alanyl-D-isoglutaminyl-L-lysyl-D-alanyl-D-alanine + H+ + Phosphate + ADP  (cytosol)
   Genes: peg.1750 [peg_DOT_1750]

2. Undecaprenyl-diphosphate phosphohydrolase (rxn03901), EC 3.6.1.27
   Bactoprenyl diphosphate + H2O -> Undecaprenylphosphate + H+ + Phosphate  (cytosol)
   Genes: peg.3118 [peg_DOT_3118]

3. UDPMurAc(oyl-L-Ala-D-gamma-Glu-L-Lys-D-Ala-D-Ala):undecaprenyl- (rxn03904), EC 2.7.8.13
   Undecaprenylphosphate + UDP-N-acetylmuramoyl-L-alanyl-D-glutamyl-6-carboxy-L-lysyl-D-alanyl- D-alanine <-> Undecaprenyl-diphospho-N-acetylmuramoyl-L-alanyl-D-glutamyl-meso-2-6-diaminopimeloyl-D-alanyl-D-alanine + UMP  (cytosol)
   Genes: peg.1521 [peg_DOT_1521]

4. UDP-N-acetylglucosamine-N-acetylmuramyl-(pentapeptide)pyrophosphoryl-undecaprenol N-acetylglucosamine transferase (rxn03408), EC 2.4.1.227
   Undecaprenyl-diphospho-N-acetylmuramoyl-L-alanyl-D-glutamyl-meso-2-6-diaminopimeloyl-D-alanyl-D-alanine + UDP-N-acetylglucosamine <-> UDP + Undecaprenyl-diphospho-N-acetylmuramoyl--N-acetylglucosamine-L-ala-D-glu-meso-2-6-diaminopimeloyl-D-ala-D-ala  (cytosol)
   Genes: peg.1524 [peg_DOT_1524]

Genes: peg.1750, peg.1521, peg.3118, peg.1524